SRR9275534.asm1 (Gibbons-Lab/2021_microbiome_course_data), a genome-scale metabolic model of an organism or community that the file does not name: subsystems with one or two reactions
The model file names no subsystems; reactions are grouped by the subsystem or pathway that their identifiers have in BiGG, VMH, KEGG or MetaCyc, so a group may be only a fragment of its pathway.

1 2 Propanediol Catabolism
- (R)-Propane-1,2-diol → H2O + Propanal in the cytosol. R Propane 1 2 diol dehydratase, no gene assigned.

Pantothenate and CoA biosynthesis
- 2-Dehydropantoate ⇌ 3-Methyl-2-oxobutanoate + Formaldehyde in the cytosol. 2-dehydropantoate formaldehyde-lyase (3-methyl-2-oxobutanoate-forming) (EC 2.1.2.11, 4.1.2.12), encoded by k141_328_44.
- Beta-Alanine + ATP + (R)-Pantoate → AMP + H+ + (R)-Pantothenate + Diphosphate in the cytosol. Pantoate---beta-alanine ligase (EC 6.3.2.1), encoded by k141_245_16.

Ubiquinone and other terpenoid-quinone biosynthesis
- 2-Oxoglutarate + H+ + Isochorismate ⇌ 2-Succinyl-6-hydroxy-2,4-cyclohexadiene-1-carboxylate + CO2 + Pyruvate in the cytosol. 2 succinyl 6 hydroxy 2 4 cyclohexadiene 1 carboxylate synthase (EC 2.2.1.9, 2.5.1.64, 4.1.1.71, 4.1.3.-, 4.2.99.20), no gene assigned.
- All-trans-Heptaprenyl diphosphate + Isopentenyl diphosphate → All-trans-Octaprenyl diphosphate + Diphosphate in the cytosol. R05611, encoded by k141_181_50.

Benzoate degradation
- Coenzyme A + 3-Oxoadipyl-CoA → Acetyl-CoA + Succinyl-CoA in the cytosol. 3-oxoadipyl-CoA thiolase (EC 2.3.1.16, 2.3.1.174), no gene assigned.
- 4-Carboxymuconolactone + H+ → 5-Oxo-4,5-dihydrofuran-2-acetate + CO2 in the cytosol. 4 carboxymuconolactone decarboxylase (EC 4.1.1.44), encoded by k141_260_72.

Cofactor and Prosthetic Group Biosynthesis, Thiamine Metabolism
- 4-Hydroxy-benzyl alcohol + Nicotinamide adenine dinucleotide ⇌ 4-Hydroxybenzaldehyde + H+ + Nicotinamide adenine dinucleotide - reduced in the cytosol. 4 hydroxy benzyl alcohol dehydrogenase, no gene assigned.

Pentose and glucuronate interconversions
- Alpha-L-Arabinan (3 subunits) + 2 H2O → 3 L-Arabinose in the extracellular space. Alpha-N-arabinofuranosidase, encoded by k141_201_25.

Aminosugars metabolism
- N-Acetyl-D-glucosamine 6-phosphate ⇌ N-Acetyl-D-glucosamine 1-phosphate in the cytosol. Phosphoacetylglucosamine mutase (EC 5.4.2.3), no gene assigned.

Alternate Carbon, Butanediol Metabolism
- R Acetoin + Coenzyme A + Nicotinamide adenine dinucleotide → Acetaldehyde + Acetyl-CoA + H+ + Nicotinamide adenine dinucleotide - reduced in the cytosol. Acetoin dehydrogenase, encoded by k141_127_31.

Vitamins & Cofactor Biosynthesis
- Adenosyl cobinamide + H2O ⇌ Adenosyl-cobyric acid + 1-Aminopropan-2-ol in the cytosol. MNXR85327 (EC 3.5.1.90), no gene assigned.

aminophosphonate metabolism
- 2-Aminoethylphosphonate + Pyruvate → Phosphonoacetaldehyde + L-Alanine + H+ in the cytosol. 2 aminoethylphosphonate pyruvate transaminase (EC 2.6.1.37), encoded by k141_190_9.
- Phosphonoacetaldehyde + H2O → Acetaldehyde + Phosphate in the cytosol. Phosphonoacetaldehyde hydrolase (EC 3.11.1.1), encoded by k141_190_10 or k141_190_9.

Phosphonate and phosphinate metabolism
- 2-Aminoethylphosphonate + Pyruvate ⇌ L-Alanine + Phosphonoacetaldehyde + H+ in the cytosol. 2 aminoethylphosphonate pyruvate transaminase, encoded by k141_190_9.
- H2O + Phosphonoacetaldehyde → Acetaldehyde + Phosphate in the cytosol. Phosphonoacetaldehyde hydrolase, encoded by k141_190_10.

Coenzymes and prosthetic groups
- 5-amino-1-(5-phospho-D-ribosyl)imidazole + H2O → 4-Amino-5-hydroxymethyl-2-methylpyrimidine + Glycolaldehyde + 0.5 O2 + Phosphate in the cytosol. 4 amino 5 hydroxymethyl 2 methylpyrimidine synthetase, encoded by k141_54_6.
- Dethiobiotin + 2 Sulfur → Biotin + Hydrogen sulfide in the cytosol. Biotin synthase (EC 2.8.1.6), encoded by k141_83_39.

Amino acid metabolism: Cysteine and Methionine metabolism
- O Acetyl L homoserine + Hydrogen sulfide → Acetate + L-Homocysteine + H+ in the cytosol. O-aceytlhomoserine thiol lyase, encoded by k141_296_16.

Purine metabolism (De novo)
- 5-amino-1-(5-phospho-D-ribosyl)imidazole + ATP + CO2 + H2O → 5-amino-1-(5-phospho-D-ribosyl)imidazole-4-carboxylate + ADP + 2 H+ + Phosphate in the cytosol. Phosphoribosylaminoimidazole carboxylase  ATP dependent, encoded by k141_286_21.
- ATP + Glycine + 5-Phospho-beta-D-ribosylamine ⇌ ADP + N1-(5-Phospho-D-ribosyl)glycinamide + H+ + Phosphate in the cytosol. Phosphoribosylamine---glycine ligase (EC 6.3.4.13), encoded by k141_238_65.

IMP Biosynthesis
- 5-amino-1-(5-phospho-D-ribosyl)imidazole + CO2 ⇌ 5-amino-1-(5-phospho-D-ribosyl)imidazole-4-carboxylate + H+ in the cytosol. Phosphoribosylaminoimidazole carboxylase (EC 4.1.1.21), encoded by k141_286_21 or (k141_286_21 and k141_328_49).

Glycerolipid metabolism
- D-Glyceraldehyde + H+ + Nicotinamide adenine dinucleotide phosphate - reduced ⇌ Glycerol + Nicotinamide adenine dinucleotide phosphate in the cytosol. Alcohol dehydrogenase  glycerol  NADP (EC 1.1.1.2, 1.1.1.21, 1.1.1.372, 1.1.1.72), encoded by k141_112_27 or k141_112_5.

Ubiquinone Biosynthesis
- 2-Demethylmenaquinone 8 + S-Adenosyl-L-methionine + H+ → S-Adenosyl-L-homocysteine + Menaquinol 8 in the cytosol. S-adenosylmethione:2-demthylmenaquinone methyltransferase (menaquinone 8), encoded by k141_125_65.

Phenylalanine, tyrosine and tryptophan biosynthesis
- Chorismate + Ammonium → Anthranilate + H2O + H+ + Pyruvate in the cytosol. Anthranilate synthase 2 (EC 4.1.3.27), encoded by k141_317_33 or k141_317_34 or (k141_317_33 and k141_317_34).
- Nicotinamide adenine dinucleotide phosphate + Quinate ⇌ 3-Dehydroquinate + H+ + Nicotinamide adenine dinucleotide phosphate - reduced in the cytosol. Quinate dehydrogenase  NADP, encoded by k141_125_63.

beta-Alanine metabolism
- L-Carnosine + H2O → Beta-Alanine + L-Histidine in the cytosol. Nalpha-(beta-alanyl)-L-histidine hydrolase IR, encoded by k141_296_77 or k141_46_3.
- Beta-Alanine + Pyruvate ⇌ L-Alanine + Malonate semialdehyde in the cytosol. B alanine pyruvate aminotransferase (EC 2.6.1.18), encoded by k141_83_39.

ARG transport
- L-Arginine [extracellular space] + Ornithine [cytosol] ⇌ L-Arginine [cytosol] + Ornithine [extracellular space]. Arginine/ornithine antiporter, encoded by k141_46_101.

Cell Envelope Biosynthesis, Cellulose Metabolism
- Cellobiose + H2O → 2 D-Glucose in the periplasm. Beta glucosidase  periplasmic, encoded by k141_19_35.

Alternate Carbon and Nitrogen source, Nucleotide Metabolism
- 3-Ureidoisobutyrate + H2O + 2 H+ → L-3-Amino-isobutanoate + CO2 + Ammonium in the cytosol. Beta ureidopropionase, no gene assigned.

Cellulose Metabolism
- Cellobiose + Phosphate ⇌ D-Glucose 1-phosphate + D-Glucose in the cytosol. Cellobiose phosphorylase (EC 2.4.1.20), encoded by k141_112_28.

Other function
- Choline + Flavin adenine dinucleotide oxidized → Betaine aldehyde + Flavin adenine dinucleotide reduced in the cytosol. Choline dehydrogenase  FAD dependent (EC 1.1.99.1), encoded by k141_201_95.

Alternate Carbon and Nitrogen source, D Amino acids Metabolism
- Flavin adenine dinucleotide oxidized + H2O + D-Methionine → 2-keto-4-methylthiobutyrate + Flavin adenine dinucleotide reduced + Ammonium in the cytosol. D Amino acid dehydrogenase  D met, no gene assigned.

Pyrimidine Biosynthesis
- Nicotinamide adenine dinucleotide - reduced + Orotate + H+ → (S)-Dihydroorotate + Nicotinamide adenine dinucleotide in the cytosol. Dihydoorotic acid dehydrogenase (EC 1.3.1.14), encoded by k141_328_81.

Alternate Carbon, Ascorbate and Aldarate Metabolism
- 2 5 Dioxopentanoate + H2O + Nicotinamide adenine dinucleotide phosphate ⇌ 2-Oxoglutarate + 2 H+ + Nicotinamide adenine dinucleotide phosphate - reduced in the cytosol. Ketoglutarate semialdehyde dehydrogenase, no gene assigned.

Methionine Salvage
- 2,3-diketo-5-methylthio-1-phosphopentane + H2O → 1,2-Dihydroxy-5-(methylthio)pent-1-en-3-one + Phosphate in the cytosol. Enolase-phosphatase E1 (EC 3.1.3.77), no gene assigned.

Energy Metabolism
- Flavin adenine dinucleotide reduced + Menaquinone 8 → Flavin adenine dinucleotide oxidized + Menaquinol 8 in the cytosol. Menaquinone:FAD oxidoreductase, encoded by k141_134_57 or (k141_134_56 and k141_134_57).

Phosphate and sulfur
- Flavin mononucleotide reduced C17H21N4O9P + O2 + Taurine → Aminoacetaldehyde C2H5NO + FMN C17H19N4O9P + H2O + H+ + Sulfite in the cytosol. FMN dependent monooxygenase  taurine, no gene assigned.

Oxidoreduction of electron transfer metabolites
- Oxidized ferredoxin + Hydrogen → Reduced ferredoxin + 2 H+ in the cytosol. FNRR3, encoded by k141_260_41.
- H+ + Nicotinamide adenine dinucleotide phosphate - reduced + Succinyl-CoA ⇌ Coenzyme A + Nicotinamide adenine dinucleotide phosphate + Succinic semialdehyde in the cytosol. Succinyl-coA reductase (NADPH) (EC 1.2.1.76), no gene assigned.

Cholesterol metabolism
- Farnesyl diphosphate + Isopentenyl diphosphate → Geranylgeranyl diphosphate + Diphosphate in the cytosol. Farnesyltranstransferase (EC 2.5.1.29), encoded by k141_181_50 or k141_190_179 or k141_277_19.

Vitamin B12 and protoheme metabolism
- Adenosyl cobinamide + GTP ⇌ Adenosyl cobinamide phosphate + GDP + H+ in the cytosol. GDOCBIK, encoded by k141_323_42.

Glucan Metabolism
- Beta-1,3/1,4-glucan (Barley, n=4, Glc beta1->3,4 Glc) + 3 H2O → 4 D-Glucose in the cytosol. Glucan hydrolysis by beta-1,4- and beta-1,3 glucosidase, encoded by k141_182_6 or k141_190_31.
- Beta-1,3/1,4-glucan (Barley, n=6, Glc beta1->3,4 Glc) + 5 H2O → 6 D-Glucose in the cytosol. Glucan hydrolysis by beta-1,4- and beta-1,3 glucosidase, encoded by k141_182_6 or k141_190_31.

Putative Transporters
- 4-Aminobutanoate [cytosol] + L-Glutamate [extracellular space] ⇌ 4-Aminobutanoate [extracellular space] + L-Glutamate [cytosol]. 4-aminobutyrate/glutamate antiport, no gene assigned.

Photorespiration/Glyoxylate Degredation
- Glyoxylate + H+ + Nicotinamide adenine dinucleotide - reduced + Ammonium → Glycine + H2O + Nicotinamide adenine dinucleotide in the cytosol. Gylcine dehydrogenase (deamidating), encoded by k141_83_2.

Alternate Carbon and Nitrogen source, Dipeptide Metabolism
- Glycylglycine + H2O → 2 Glycine in the cytosol. Hydrolysis of glycylycine for uptake, no gene assigned.

Calvin cycle/Pentose phosphate pathway
- (R)-S-Lactoylglutathione ⇌ Reduced glutathione + Methylglyoxal in the cytosol. Glyoxalase I; Ni-dependent (EC 4.4.1.5), encoded by k141_35_15.

Glutathione metabolism
- 2 Reduced glutathione + Hydrogen peroxide → Oxidized glutathione + 2 H2O in the cytosol. Glutathione peridoxase (EC 1.11.1.9), encoded by k141_181_88.

Nitrite metabolism
- 2 H+ + Hydroxylamine + Nicotinamide adenine dinucleotide - reduced ⇌ H2O + Nicotinamide adenine dinucleotide + Ammonium in the cytosol. Hydroxylamine reductase (EC 1.7.1.10, 1.7.99.1), encoded by k141_35_42.
- Nitrate + Reduced thioredoxin → H2O + Nitrite + Oxidized thioredoxin in the cytosol. NTRARz, encoded by k141_181_88.

Teichoic acid biosynthesis
- All trans Hexaprenyl diphosphate + Isopentenyl diphosphate → All-trans-Heptaprenyl diphosphate + Diphosphate in the cytosol. Trans-hexaprenyltranstransferase (EC 2.5.1.-), encoded by k141_181_50.

Sulfite metabolism
- Mercaptopyruvate + Sulfite → Pyruvate + Thiosulfate in the cytosol. 3-Mercaptopyruvate:Cyanide Sulfurtransferase, no gene assigned.

Citrate cycle (TCA cycle)
- Isocitrate + Nicotinamide adenine dinucleotide ⇌ 2-Oxoglutarate + CO2 + Nicotinamide adenine dinucleotide - reduced in the cytosol. Isocitrate dehydrogenase (NAD) (EC 1.1.1.286, 1.1.1.41), encoded by k141_190_188.

Fatty acid elongation
- Acetyl-CoA + 20 H+ + 7 Malonyl CoA + 14 Nicotinamide adenine dinucleotide phosphate - reduced → 7 CO2 + 8 Coenzyme A + 6 H2O + Hexadecanoate (n-C16:0) + 14 Nicotinamide adenine dinucleotide phosphate in the cytosol. B-ketoacyl synthetase (palmitate, n-C16:0) (EC 2.3.1.41, 2.3.1.85), encoded by (k141_206_22 and k141_241_21) or (k141_206_22 and k141_54_1 and k141_65_33) or (k141_125_54 and k141_206_22 and k141_241_21 and k141_54_1 and k141_65_33).

Channel-type facilitator
- H+ [extracellular space] + Potassium [cytosol] → H+ [cytosol] + Potassium [extracellular space]. Potassium transport out via proton antiport, encoded by k141_31_15.
- Zinc [extracellular space] → Zinc [cytosol]. Cation Diffusion Facilitator (Cdf) Tcdb:2.A.4.2.3, encoded by k141_19_85 or k141_238_58 or k141_296_52.

Respiratory chain
- D-Lactate + Menaquinone 6 → Menaquinol 6 + Pyruvate in the cytosol. LDH D1, encoded by k141_182_13.
- 3 H+ [cytosol] + Menaquinone 6 [cytosol] + Nicotinamide adenine dinucleotide phosphate - reduced [cytosol] → 2 H+ [extracellular space] + Menaquinol 6 [cytosol] + Nicotinamide adenine dinucleotide phosphate [cytosol]. NDH 1, encoded by k141_31_13 and k141_31_15 and k141_31_19 and k141_31_21 and k141_31_22.

Laminarine Metabolism
- H2O + Laminaribiose → 2 D-Glucose in the cytosol. Laminaribiase, encoded by k141_182_6 or k141_190_31.

Membrane Metabolism
- ATP + (R)-3-Hydroxybutanoate + 2 L-Lysine + 2 Nicotinamide adenine dinucleotide phosphate + 3.5 O2 + Octanoyl-CoA (n-C8:0CoA) + Salicylate + L-Serine → ADP + Carboxymycobactin T (R=8 carbon, final carbon is carboxyl group) + CO2 + Coenzyme A + 5 H2O + 2 H+ + 2 Nicotinamide adenine dinucleotide phosphate - reduced + Phosphate in the cytosol. MCBTS3, encoded by k141_208_35 and k141_54_1.

Photosynthesis
- H+ + Nicotinamide adenine dinucleotide phosphate - reduced + 0.5 O2 → H2O + Nicotinamide adenine dinucleotide phosphate in the cytosol. Mehler reaction (EC 1.6.3.2), encoded by k141_313_13.

Cofactor and Prosthetic Group Biosynthesis, Terpenoid backbone biosynthesis
- 2-C-methyl-D-erythritol 4-phosphate + CTP + H+ → 4-(cytidine 5'-diphospho)-2-C-methyl-D-erythritol + Diphosphate in the cytosol. 2-C-methyl-D-erythritol 4-phosphate cytidylyltransferase, encoded by k141_239_8.

Cell Wall/Membrane/Envelope Metabolism
- H2O + 1D-myo-Inositol 1-phosphate → Myo-Inositol + Phosphate in the cytosol. Myo-inositol 1-phosphatase, encoded by k141_286_49.
- Phosphoenolpyruvate + UDP-N-acetyl-D-glucosamine → Phosphate + UDP-N-acetyl-3-O-(1-carboxyvinyl)-D-glucosamine in the cytosol. UDP-N-acetylglucosamine 1-carboxyvinyltransferase, encoded by k141_190_115.

Cofactor biosynthesis: Folate biosynthesis
- 2 H+ + 5,10-Methylenetetrahydrofolate + Nicotinamide adenine dinucleotide phosphate - reduced → 5-Methyltetrahydrofolate + Nicotinamide adenine dinucleotide phosphate in the cytosol. 5, 10 methylenetetrahydrofolate reductase NADPH (EC 1.5.1.20), encoded by k141_270_4.

Other
- H+ + Ammonia ⇌ Ammonium in the cytosol. Ammomnium proton dissociation, spontaneous (no gene).

NO3 transport
- Nitrate [extracellular space] ⇌ Nitrate [cytosol]. Nitrate transport, extracellular, no gene assigned.

Biomass and maintenance functions
- ATP + H2O → ADP + H+ + Phosphate in the cytosol. Nucleoside-triphosphatase (ATP) (EC 3.6.1.15, 3.6.1.3, 3.6.1.5, 3.6.1.8, 3.6.3.1, 3.6.3.10, 3.6.3.11, 3.6.3.12, 3.6.3.14, 3.6.3.15, 3.6.3.16, 3.6.3.17, 3.6.3.18, 3.6.3.19, 3.6.3.2, 3.6.3.20, 3.6.3.21, 3.6.3.22, 3.6.3.23, 3.6.3.24, 3.6.3.25, 3.6.3.26, 3.6.3.27, 3.6.3.28, 3.6.3.29, 3.6.3.3, 3.6.3.30, 3.6.3.31, 3.6.3.32, 3.6.3.33, 3.6.3.34, 3.6.3.35, 3.6.3.36, 3.6.3.37, 3.6.3.38, 3.6.3.39, 3.6.3.4, 3.6.3.40, 3.6.3.41, 3.6.3.42, 3.6.3.43, 3.6.3.44, 3.6.3.46, 3.6.3.47, 3.6.3.48, 3.6.3.49, 3.6.3.5, 3.6.3.50, 3.6.3.51, 3.6.3.52, 3.6.3.53, 3.6.3.54, 3.6.3.6, 3.6.3.7, 3.6.3.8, 3.6.3.9, 3.6.4.1, 3.6.4.10, 3.6.4.11, 3.6.4.12, 3.6.4.13, 3.6.4.2, 3.6.4.3, 3.6.4.4, 3.6.4.5, 3.6.4.6, 3.6.4.7, 3.6.4.8, 3.6.4.9), encoded by k141_270_46 or k141_46_97.
- ATP + H2O → ADP + H+ + Phosphate in the cytosol. ATP maintenance requirement (EC 3.6.1.15, 3.6.1.3, 3.6.1.5), no gene assigned.

Gluconeogenesis
- H+ + Lipoamide + Pyruvate → S-Acetyldihydrolipoamide + CO2 in the cytosol. Pyruvate dehydrogenase (lipoamide) (EC 1.2.4.1), no gene assigned.
- S-Acetyldihydrolipoamide + Coenzyme A ⇌ Acetyl-CoA + Dihydrolipoamide in the cytosol. Pyruvate dehydrogenase (dihydrolipoamide) reversible (EC 2.3.1.12, 2.3.1.168), no gene assigned.

Vitamin B6 metabolism
- Pyridoxamine + Pyruvate ⇌ L-Alanine + Pyridoxal in the cytosol. Pyridoxamine-pyruvic transaminase, no gene assigned.
- O2 + Pyridoxine → Hydrogen peroxide + Pyridoxal in the cytosol. Pyridoxine oxidase (EC 1.1.3.12, 1.4.3.5), encoded by k141_280_68.

Phenylalanine metabolism
- H2O + O2 + Phenethylamine → Hydrogen peroxide + Ammonium + Phenylacetaldehyde in the cytosol. Phenethylamine oxidase (EC 1.4.3.21, 1.4.3.22, 1.4.3.4, 1.4.3.6), no gene assigned.

Inorganic polyphosphates metabolism
- 47 GDP + Polyphosphate 50 → 47 GTP + Inorganic triphosphate in the cytosol. Polyphosphate utilization  GDP dependent, encoded by k141_190_148.
- 47 ATP + Inorganic triphosphate ⇌ 47 ADP + Polyphosphate 50 in the cytosol. Polyphosphate kinase  PolyP synthesis, encoded by k141_190_148.

CoA Biosynthesis
- D-4'-Phosphopantothenate + ATP + L-Cysteine → N-((R)-4-Phosphopantothenoyl)-L-cysteine + AMP + H+ + Diphosphate in the cytosol. 4'-Phosphopantothenate:L-cysteine ligase (EC 6.3.2.5), encoded by k141_79_21.

Translation
- Alpha-D-Ribose 5-phosphate + Uracil → H2O + Pseudouridine 5 phosphate in the cytosol. Pseudouridylate synthase, encoded by k141_277_6.

Pyridoxine Metabolism
- 2 Hydrogen peroxide + Pyridoxamine → 2 H2O + Ammonium + 0.5 O2 + Pyridoxal in the cytosol. Pyridoxal oxidase (EC 1.4.3.5), encoded by k141_280_68.

Raffinose Metabolism
- H2O + Raffinose → D-Fructose + Melibiose in the cytosol. Raffinose hydrolyzing enzyme (EC 3.2.1.26), encoded by k141_134_46.

ROS Detoxification
- 2 H+ + 2 Superoxide anion → Hydrogen peroxide + O2 in the cytosol. Superoxide dismutase (EC 1.15.1.1), encoded by k141_32_12.

Glycogen and sucrose metabolism
- D-Fructose 6-phosphate + UDPglucose → H+ + Sucrose 6-phosphate + UDP in the cytosol. Sucrose phosphate synthase (EC 2.4.1.14), encoded by k141_317_48.

FUM transport
- Fumarate [extracellular space] + Succinate [cytosol] ⇌ Fumarate [cytosol] + Succinate [extracellular space]. Succinate:fumarate antiporter, encoded by k141_65_35.

Thiamin Biosynthesis
- L-Cysteine + 1-deoxy-D-xylulose + L-Tyrosine → 4-Hydroxy-benzyl alcohol + 4-Methyl-5-(2-hydroxyethyl)-thiazole + CO2 + H2O + 2 H+ + Ammonium + Pyruvate in the cytosol. THZSN, encoded by k141_54_8.

Tryptophan metabolism
- 2-Oxoglutarate + L-Tryptophan ⇌ L-Glutamate + Indolepyruvate in the cytosol. Tryptophan transaminase (EC 2.6.1.27), encoded by k141_125_26 or k141_251_12.

Aminosugar metabolism
- H2O + UDP-N-acetyl-D-glucosamine ⇌ N-Acetyl-D-mannosamine + H+ + UDP in the cytosol. UDP-N-acetyl-D-glucosamine 2-epimerase (Hydrolysis) (EC 3.2.1.183, 5.1.3.14, 5.1.3.7), encoded by k141_205_20 or k141_260_58 or k141_93_1.
- UDP-N-acetyl-D-glucosamine ⇌ UDP-N-acetyl-D-galactosamine in the cytosol. UDP-N-acetylglucosamine 4-epimerase (EC 5.1.3.2, 5.1.3.7), encoded by k141_126_71 or k141_246_40 or k141_260_58 or k141_30_8.